Path2Models BMID000000142473: Pentose phosphate pathway
Organism: Amycolatopsis mediterranei S699
23 reactions and 30 genes.
The model assigns no subsystems; reactions are grouped by the KEGG pathway of their KEGG reaction, so a group may be only a fragment of its pathway. Arrows are two-way because the pipeline did not curate directions.

1. D-fructose-1,6-bisphosphate D-glyceraldehyde-3-phosphate-lyase (glycerone-phosphate-forming) (MNXR2184_i), EC 4.1.2.13
   D-fructofuranose 1,6-bisphosphate(4-) <-> D-glyceraldehyde 3-phosphate + glycerone phosphate  (intracellular)
   Genes: AMES_3877 or AMES_8973

2. 2-dehydro-3-deoxy-D-gluconate-6-phosphate D-glyceraldehyde-3-phosphate-lyase (MNXR1488_i), EC 4.1.2.-, 4.1.2.14
   pyruvate + D-glyceraldehyde 3-phosphate <-> 2-dehydro-3-deoxy-6-phosphonato-D-gluconate(3-)  (intracellular)
   Genes: AMES_2322 or AMES_7603

3. ATP:2-dehydro-3-deoxy-D-gluconate 6-phosphotransferase (MNXR1485_i), EC 2.7.1.45
   H(+) + 2-dehydro-3-deoxy-6-phosphonato-D-gluconate(3-) + ADP <-> ATP + 2-dehydro-3-deoxy-D-gluconate  (intracellular)
   Genes: AMES_5977

4. 6-Phospho-D-gluconate hydro-lyase(2-dehydro-3-deoxy-6-phospho-D-gluconate-forming) (MNXR1874_i), EC 4.2.1.12
   H2O + 2-dehydro-3-deoxy-6-phosphonato-D-gluconate(3-) <-> 6-phosphonatooxy-D-gluconate  (intracellular)
   Genes: AMES_2323

5. 6-phospho-D-gluconate:NADP+ 2-oxidoreductase (decarboxylating) (MNXR2793_i), EC 1.1.1.-, 1.1.1.44
   CO(2) + D-ribulose 5-phosphate(2-) + NADPH <-> 6-phosphonatooxy-D-gluconate + NADP(+)  (intracellular)
   Genes: AMES_0003 or AMES_0394

6. 6-Phospho-D-glucono-1,5-lactone lactonohydrolase (MNXR4190_i), EC 3.1.1.31
   H2O + 6-O-phosphono-D-glucono-1,5-lactone <-> H(+) + 6-phosphonatooxy-D-gluconate  (intracellular)
   Genes: AMES_2776

7. ATP:D-Gluconate 6-phosphotransferase (MNXR2794_i), EC 2.7.1.12
   H(+) + 6-phosphonatooxy-D-gluconate + ADP <-> ATP + D-gluconate  (intracellular)
   Genes: AMES_1156

8. D-Glucono-1,5-lactone lactonohydrolase (MNXR5689_i), EC 3.1.1.17
   H2O + D-glucono-1,5-lactone <-> H(+) + D-gluconate  (intracellular)
   Genes: AMES_1789 or AMES_3865

9. D-glucose-6-phosphate:NADP+ 1-oxidoreductase (MNXR2456_i), EC 1.1.1.49
   H(+) + 6-O-phosphono-D-glucono-1,5-lactone + NADPH <-> NADP(+) + beta-D-glucose 6-phosphate(2-)  (intracellular)
   Genes: AMES_2778

10. alpha-D-Glucose 6-phosphate ketol-isomerase (MNXR6501_i), EC 5.1.3.15, 5.3.1.9
   alpha-D-glucose 6-phosphate(2-) <-> beta-D-glucose 6-phosphate(2-)  (intracellular)
   Genes: AMES_2779

11. 2-deoxy-D-ribose-5-phosphate acetaldehyde-lyase (D-glyceraldehyde-3-phosphate-forming) (MNXR1794_i), EC 4.1.2.4
   D-glyceraldehyde 3-phosphate + acetaldehyde <-> 2-deoxy-D-ribofuranose 5-phosphate(2-)  (intracellular)
   Genes: AMES_0879

12. R02750 (MNXR34453_i), EC 2.7.1.15
   H(+) + 2-deoxy-D-ribofuranose 5-phosphate(2-) + ADP <-> ATP + Deoxyribose  (intracellular)
   Genes: AMES_4140 or AMES_8955 or AMES_9179

13. Sedoheptulose-7-phosphate:D-glyceraldehyde-3-phosphate glycolaldehyde transferase (MNXR56324_i), EC 2.2.1.1
   sedoheptulose 7-phosphate(2-) + D-glyceraldehyde 3-phosphate <-> D-xylulose 5-phosphate(2-) + D-ribose 5-phosphate  (intracellular)
   Genes: AMES_0649 or AMES_0650 or AMES_2237 or AMES_2238 or AMES_2781

14. ATP:D-ribose-5-phosphate diphosphotransferase (MNXR55861_i), EC 2.7.6.1
   H(+) + AMP + 5-phosphoribosyl diphosphate <-> ATP + D-ribose 5-phosphate  (intracellular)
   Genes: AMES_0080 or AMES_8108

15. ATP:D-ribose 5-phosphotransferase (MNXR57089_i), EC 2.7.1.15
   H(+) + ADP + D-ribose 5-phosphate <-> ATP + beta-D-ribose  (intracellular)
   Genes: AMES_4140 or AMES_8955 or AMES_9179

16. D-ribose-5-phosphate aldose-ketose-isomerase (MNXR55894_i), EC 5.3.1.20, 5.3.1.6
   D-ribulose 5-phosphate(2-) <-> D-ribose 5-phosphate  (intracellular)
   Genes: AMES_6709

17. D-Ribulose-5-phosphate 3-epimerase (MNXR4653_i), EC 5.1.3.1
   D-xylulose 5-phosphate(2-) <-> D-ribulose 5-phosphate(2-)  (intracellular)
   Genes: AMES_2743

18. D-Fructose 6-phosphate:D-glyceraldehyde-3-phosphate glycolaldehyde transferase (MNXR35646_i), EC 2.2.1.1
   D-xylulose 5-phosphate(2-) + D-erythrose 4-phosphate(2-) <-> D-glyceraldehyde 3-phosphate + beta-D-fructofuranose 6-phosphate(2-)  (intracellular)
   Genes: AMES_0649 or AMES_0650 or AMES_2237 or AMES_2238 or AMES_2781

19. sedoheptulose-7-phosphate:D-glyceraldehyde-3-phosphate glyceronetransferase (MNXR35645_i), EC 2.2.1.2
   D-erythrose 4-phosphate(2-) + beta-D-fructofuranose 6-phosphate(2-) <-> sedoheptulose 7-phosphate(2-) + D-glyceraldehyde 3-phosphate  (intracellular)
   Genes: AMES_2780

20. ATP:D-fructose-6-phosphate 1-phosphotransferase (MNXR39694_i), EC 2.7.1.11
   H(+) + D-fructofuranose 1,6-bisphosphate(4-) + ADP <-> ATP + beta-D-fructofuranose 6-phosphate(2-)  (intracellular)
   Genes: AMES_2433 or AMES_7938

21. D-Fructose-1,6-bisphosphate 1-phosphohydrolase (MNXR39683_i), EC 3.1.3.11
   H2O + D-fructofuranose 1,6-bisphosphate(4-) <-> beta-D-fructofuranose 6-phosphate(2-) + phosphate  (intracellular)
   Genes: AMES_7938 or AMES_2433

22. alpha-D-Glucose 6-phosphate ketol-isomerase (MNXR35757_i), EC 5.3.1.9
   beta-D-fructofuranose 6-phosphate(2-) <-> alpha-D-glucose 6-phosphate(2-)  (intracellular)
   Genes: AMES_2779

23. ADP:D-fructose-6-phosphate 1-phosphotransferase (MNXR39702_i), EC 2.7.1.146
   H(+) + AMP + D-fructofuranose 1,6-bisphosphate(4-) <-> ADP + beta-D-fructofuranose 6-phosphate(2-)  (intracellular)
   Genes: AMES_2433 or AMES_7938